tRNA Charging in an organism or community that the file does not name
Subsystem of iJL208 with inactive CHTNDAe (jclachance/iJL208), a genome-scale metabolic model of an organism or community that the file does not name. It holds 22 reactions and 26 genes.

- L-Alanine + ATP + tRNA(Ala) → L-Alanyl-tRNA(Ala) + AMP + Diphosphate in the cytosol. Alanyl-tRNA synthetase (EC 6.1.1.7), encoded by alaS [Mfl613].
- L-Arginine + ATP + tRNA(Arg) → AMP + L-Arginyl-tRNA(Arg) + Diphosphate in the cytosol. Arginyl-tRNA synthetase (EC 6.1.1.19), encoded by argS [Mfl554].
- L-Aspartyl-tRNA(Asn) + ATP + L-Glutamine + H2O → ADP + L-Asparaginyl-tRNA(Asn) + L-Glutamate + H+ + Phosphate in the cytosol. aspartyl-tRNA(Asn) amidotransferase (EC 6.3.5.6), encoded by Mfl161 and gatA [Mfl162]. Closed in the default model.
- ATP + L-Glutamate + tRNA (Glu) → AMP + L-Glutamyl-tRNA(Glu) + Diphosphate in the cytosol. Glutamyl-tRNA synthetase (EC 6.1.1, 6.1.1.17, 6.1.1.24), encoded by gltX [Mfl651].
- L-Asparagine + ATP + tRNA(Asn) → AMP + L-Asparaginyl-tRNA(Asn) + Diphosphate in the cytosol. Asparaginyl-tRNA synthetase (EC 6.1.1.22), encoded by Mfl480.
- L-Aspartate + ATP + tRNA(Asp) → AMP + L-Aspartyl-tRNA(Asp) + Diphosphate in the cytosol. Aspartyl-tRNA synthetase (EC 6.1.1.12, 6.1.1.23), encoded by aspS [Mfl365].
- ATP + L-Cysteine + tRNA(Cys) → AMP + L-Cysteinyl-tRNA(Cys) + Diphosphate in the cytosol. Cysteinyl-tRNA synthetase (EC 6.1.1.15, 6.1.1.16), encoded by cysS [Mfl087].
- ATP + L-Glutamine + L-Glutamyl-tRNA(Gln) + H2O → ADP + L-Glutaminyl-tRNA(Gln) + L-Glutamate + H+ + Phosphate in the cytosol. glutamyl-tRNA(Gln) amidotransferase (EC 6.3.5.7), encoded by Mfl161 and gatA [Mfl162] and gatB [Mfl163].
- ATP + Glycine + tRNA(Gly) → AMP + Glycyl-tRNA(Gly) + Diphosphate in the cytosol. Glycyl-tRNA synthetase (EC 6.1.1.14), encoded by Mfl268.
- ATP + L-Histidine + tRNA(His) → AMP + L-Histidyl-tRNA(His) + Diphosphate in the cytosol. Histidyl-tRNA synthetase (EC 6.1.1.21), encoded by hisS [Mfl366].
- ATP + L-Isoleucine + tRNA(Ile) → AMP + L-Isoleucyl-tRNA(Ile) + Diphosphate in the cytosol. Isoleucyl-tRNA synthetase (EC 6.1.1.5), encoded by ileS [Mfl389].
- ATP + L-Leucine + tRNA(Leu) → AMP + L-Leucyl-tRNA(Leu) + Diphosphate in the cytosol. Leucyl-tRNA synthetase (EC 6.1.1.4), encoded by leuS [Mfl490].
- ATP + L-Lysine + tRNA(Lys) → AMP + L-Lysine-tRNA (Lys) + Diphosphate in the cytosol. Lysyl-tRNA synthetase (EC 6.1.1.6), encoded by Mfl673 or lysS [Mfl030].
- ATP + L-Methionine + tRNA(Met) → AMP + L-Methionyl-tRNA (Met) + Diphosphate in the cytosol. Methionyl-tRNA synthetase (EC 6.1.1.10), encoded by Mfl036.
- 10-Formyltetrahydrofolate + L-Methionyl-tRNA (Met) → N-Formylmethionyl-tRNA + H+ + 5,6,7,8-Tetrahydrofolate in the cytosol. Methionyl-tRNA formyltransferase (EC 2.1.2.9), encoded by fmt [Mfl409].
- ATP + L-Phenylalanine + tRNA(Phe) → AMP + L-Phenylalanyl-tRNA(Phe) + Diphosphate in the cytosol. Phenylalanyl-tRNA synthetase (EC 6.1.1.20), encoded by (pheT [Mfl398] and Mfl589) and pheS [Mfl399].
- ATP + L-Proline + tRNA(Pro) → AMP + Diphosphate + L-Prolyl-tRNA(Pro) in the cytosol. Prolyl-tRNA synthetase (EC 6.1.1.15), encoded by proS [Mfl476].
- ATP + L-Serine + tRNA(Ser) → AMP + Diphosphate + L-Seryl-tRNA(Ser) in the cytosol. Seryl-tRNA synthetase (EC 6.1.1.11), encoded by serS [Mfl017].
- ATP + L-Threonine + tRNA(Thr) → AMP + Diphosphate + L-Threonyl-tRNA(Thr) in the cytosol. Threonyl-tRNA synthetase (EC 6.1.1.3), encoded by Mfl177.
- ATP + tRNA(Trp) + L-Tryptophan → AMP + Diphosphate + L-Tryptophanyl-tRNA(Trp) in the cytosol. Tryptophanyl-tRNA synthetase (EC 6.1.1.2), encoded by trpS [Mfl192].
- ATP + tRNA(Tyr) + L-Tyrosine → AMP + Diphosphate + L-Tyrosyl-tRNA(Tyr) in the cytosol. tyrosyl-tRNA synthetase (EC 6.1.1.1), encoded by tyrS [Mfl587].
- ATP + tRNA(Val) + L-Valine → AMP + Diphosphate + L-Valyl-tRNA(Val) in the cytosol. Valyl-tRNA synthetase (EC 6.1.1.9), encoded by valS [Mfl355].